Pantothenate and CoA biosynthesis in Alistipes onderdonkii
Subsystem of 328813.0 (lanl/friendlyNets), a genome-scale metabolic model of Alistipes onderdonkii. It holds 12 reactions and 7 genes.
The model file names no subsystems; reactions are grouped by the subsystem or pathway that their identifiers have in BiGG, VMH, KEGG or MetaCyc, so a group may be only a fragment of its pathway.

- PAN + ATP → ADP + H+ + 4-phosphopantothenate in the cytosol. ATP:pantothenate 4'-phosphotransferase (EC 2.7.1.33), encoded by WP_279067964.1.
- CTP + L-Cysteine + 4-phosphopantothenate → (R)-4'-Phosphopantothenoyl-L-cysteine + PPi + CMP + 2 H+ in the cytosol. (R)-4'-Phosphopantothenate:L-cysteine ligase (EC 6.3.2.5), encoded by WP_055204193.1.
- H+ + (R)-4'-Phosphopantothenoyl-L-cysteine → CO2 + Phosphopantetheine in the cytosol. N-[(R)-4'-Phosphopantothenoyl]-L-cysteine carboxy-lyase (EC 4.1.1.36), encoded by WP_055204193.1.
- Phosphopantetheine + ATP → PPi + Dephospho-CoA in the cytosol. ATP:pantetheine-4'-phosphate adenylyltransferase (EC 2.7.7.3), encoded by WP_022331958.1.
- Dephospho-CoA + ATP → ADP + CoA + H+ in the cytosol. ATP:dephospho-CoA 3'-phosphotransferase (EC 2.7.1.24), encoded by WP_055203152.1.
- ATP + L-Cysteine + 4-phosphopantothenate → PPi + AMP + 2 H+ + (R)-4'-Phosphopantothenoyl-L-cysteine in the cytosol. (R)-4'-Phosphopantothenate:L-cysteine ligase (EC 6.3.2.5, 6.3.2.51), encoded by WP_055204193.1.
- N-Pantothenoylcysteine + ATP → ADP + H+ + (R)-4'-Phosphopantothenoyl-L-cysteine in the cytosol. ATP:pantothenate 4'-phosphotransferase (EC 2.7.1.33), encoded by WP_279067964.1.
- Pantetheine + ATP → ADP + H+ + Phosphopantetheine in the cytosol. ATP:pantothenate 4'-phosphotransferase (EC 2.7.1.33, 2.7.1.34), encoded by WP_279067964.1.
- ALCTT + NADPH + H+ ⇌ NADP + 2,3-Dihydroxy-isovalerate in the cytosol. 2,3-Dihydroxy-3-methylbutanoate:NADP+ oxidoreductase (isomerizing) (EC 1.1.1.86), encoded by WP_032134911.1.
- 2,3-Dihydroxy-isovalerate → 3-Methyl-2-oxobutanoate + H2O in the cytosol. 2,3-Dihydroxy-3-methylbutanoate hydro-lyase (EC 4.2.1.9), encoded by WP_055204708.1.
- H2O + 3-Methyl-2-oxobutanoate + 5-10-Methylenetetrahydrofolate ⇌ 2-Dehydropantoate + Tetrahydrofolate in the cytosol. 5,10-Methylenetetrahydrofolate:3-methyl-2-oxobutanoate hydroxymethyltransferase (EC 2.1.2.11), encoded by WP_055203247.1.
- CoA + apo-ACP → Adenosine 3-5-bisphosphate + ACP in the cytosol. CoA:apo-[acyl-carrier-protein] pantetheinephosphotransferase (EC 2.7.8.-, 2.7.8.7), no gene assigned.

Genes: WP_055204193.1, WP_055204708.1, WP_055203152.1, WP_022331958.1, WP_279067964.1, WP_055203247.1, WP_032134911.1